A KEGG organism pathway
Organism: Pezoporus occidentalis (night parrot) (Eukaryotes > Animals > Birds > Psittaciformes)
Projected from a reference pathway through KEGG orthologs, so not all of it need apply to this organism.
Only part of this genome's gene assignments is listed here.

## Reaction sequence 1 (genes listed for only part of it)
(1) IMP => N6-(1,2-Dicarboxyethyl)-AMP. GTP + IMP + L-Aspartate <=> GDP + Orthophosphate + N6-(1,2-Dicarboxyethyl)-AMP (R01135, EC 6.3.4.4). Catalysed by adenylosuccinate synthase: ADSS1 (134168418), ADSS2 (134173390).
(2) N6-(1,2-Dicarboxyethyl)-AMP => AMP. N6-(1,2-Dicarboxyethyl)-AMP <=> Fumarate + AMP (R01083, EC 4.3.2.2). Catalysed by adenylosuccinate lyase: ADSL (134164565).
(3) AMP <=> ADP. ATP + AMP <=> 2 ADP (R00127, EC 2.7.4.3). Catalysed by adenylate kinase: AK6 (134161220).
(4) ADP <=> ATP. Reaction R00331.

## Reaction sequence 2 (genes listed for only part of it)
(1) AMP => IMP. Reaction R00181.
(2) IMP => Inosine. IMP + H2O <=> Inosine + Orthophosphate (R01126, EC 3.1.3.5). Catalysed by 5'-nucleotidase: 134155051, NT5C2 (134155087), NT5C1B (134157458), 134158957, NT5M (134163807), NT5C1A (134169974), NT5C (134174591).
(3) From the substrate of step 1: AMP => Adenosine. AMP + H2O <=> Adenosine + Orthophosphate (R00183, EC 3.1.3.5). Catalysed by 5'-nucleotidase: 134155051, NT5C2, NT5C1B, 134158957, NT5M, NT5C1A, NT5C.
(4) Adenosine => Inosine. Adenosine + H2O <=> Inosine + Ammonia (R01560, EC 3.5.4.4). Catalysed by adenosine deaminase: ADA (134175867).
(5) Inosine <=> Hypoxanthine. Reaction R01863.
(6) Hypoxanthine => Xanthine. Hypoxanthine + NAD+ + H2O <=> Xanthine + NADH + H+ (R01768, EC 1.17.1.4). Catalysed by xanthine dehydrogenase/oxidase: XDH (134157161). Alternatively: Hypoxanthine + Oxygen + H2O <=> Xanthine + Hydrogen peroxide (R01769, EC 1.17.3.2). Catalysed by xanthine dehydrogenase/oxidase: XDH.
(7) Xanthine => Urate. Xanthine + NAD+ + H2O <=> Urate + NADH + H+ (R02103, EC 1.17.1.4). Catalysed by xanthine dehydrogenase/oxidase: XDH. Alternatively: Xanthine + H2O + Oxygen <=> Urate + Hydrogen peroxide (R02107, EC 1.17.3.2). Catalysed by xanthine dehydrogenase/oxidase: XDH.

## Reaction sequence 3 (genes listed for only part of it)
(1) ADP => dADP. dADP + Thioredoxin disulfide + H2O <=> Thioredoxin + ADP (R02017, EC 1.17.4.1). Catalysed by ribonucleoside-diphosphate reductase subunit M1: RRM1 (134167037); ribonucleoside-diphosphate reductase subunit M2: RRM2B (134167985), RRM2 (134171905).
(2) dADP <=> dATP. Reaction R01137.
(3) New starting compound: GDP => dGDP. dGDP + Thioredoxin disulfide + H2O <=> GDP + Thioredoxin (R02019, EC 1.17.4.1). Catalysed by ribonucleoside-diphosphate reductase subunit M1: RRM1; ribonucleoside-diphosphate reductase subunit M2: RRM2B, RRM2.
(4) dGDP <=> dGTP. Reaction R01857.
(5) New starting compound: CDP => dCDP. dCDP + Thioredoxin disulfide + H2O <=> Thioredoxin + CDP (R02024, EC 1.17.4.1). Catalysed by ribonucleoside-diphosphate reductase subunit M1: RRM1; ribonucleoside-diphosphate reductase subunit M2: RRM2B, RRM2.
(6) dCDP <=> dCTP. Reaction R02326.
(7) New starting compound: UDP <=> dUDP. dUDP + Thioredoxin disulfide + H2O <=> Thioredoxin + UDP (R02018, EC 1.17.4.1). Catalysed by ribonucleoside-diphosphate reductase subunit M1: RRM1; ribonucleoside-diphosphate reductase subunit M2: RRM2B, RRM2.
(8) dUDP <=> dUTP. Reaction R02331.

## Reaction sequence 4 (genes listed for only part of it)
(1) UMP <=> UDP. ATP + UMP <=> ADP + UDP (R00158, EC 2.7.4.14). Catalysed by UMP-CMP kinase: CMPK1 (134165867).
(2) UDP <=> UTP. Reaction R00156.
(3) UTP => CTP. ATP + UTP + Ammonia <=> ADP + Orthophosphate + CTP (R00571, EC 6.3.4.2). Catalysed by CTP synthase: CTPS2 (134156026), CTPS1 (134159923). Alternatively: ATP + UTP + L-Glutamine + H2O <=> ADP + Orthophosphate + CTP + L-Glutamate (R00573, EC 6.3.4.2). Catalysed by CTP synthase: CTPS2, CTPS1.
(4) CTP <=> CDP. Reaction R00570.

## Reaction sequence 5 (genes listed for only part of it)
(1) UDP <=> dUDP. Reaction R02018 (RRM1, RRM2B, RRM2), as in step 7 of reaction sequence 3.
(2) dUDP <=> dUTP. Reaction R02331.
(3) dUTP => dUMP. dUTP + H2O <=> dUMP + Diphosphate (R02100, EC 3.6.1.23). Catalysed by dUTP diphosphatase: DUT (134168800).
(4) dUMP => dTMP. Reaction R02101 or R06613.
(5) dTMP => dTDP. ATP + dTMP <=> ADP + dTDP (R02094, EC 2.7.4.9). Catalysed by dTMP kinase: DTYMK (134159811).
(6) dTDP <=> dTTP. Reaction R02093.

## Reaction sequence 6 (genes listed for only part of it)
(1) GMP => Guanosine. GMP + H2O <=> Guanosine + Orthophosphate (R01227, EC 3.1.3.5). Catalysed by 5'-nucleotidase: 134155051, NT5C2, NT5C1B, 134158957, NT5M, NT5C1A, NT5C.
(2) Guanosine <=> Guanine. Reaction R02147.
(3) Guanine => Xanthine. Guanine + H2O <=> Xanthine + Ammonia (R01676, EC 3.5.4.3). Catalysed by guanine deaminase: GDA (134175431).
(4) Xanthine => Urate. Reaction R02103 (XDH), as in step 7 of reaction sequence 2. Alternatively: Reaction R02107 (XDH), as in step 7 of reaction sequence 2.

## Further reactions
* Xanthosine 5'-phosphate => GMP. ATP + Xanthosine 5'-phosphate + Ammonia <=> AMP + Diphosphate + GMP (R01230, EC 6.3.5.2). Catalysed by GMP synthase (glutamine-hydrolysing): GMPS (134155741).
* Xanthosine 5'-phosphate => GMP. ATP + Xanthosine 5'-phosphate + L-Glutamine + H2O <=> AMP + Diphosphate + GMP + L-Glutamate (R01231, EC 6.3.5.2). Catalysed by GMP synthase (glutamine-hydrolysing): GMPS.
* ADP => AMP. ADP + H2O <=> AMP + Orthophosphate (R00122, EC 3.6.1.5). Catalysed by apyrase: ENTPD1 (134159448), 134162357, ENTPD8 (134162358), ENTPD3 (134162907).
* Adenine <=> AMP. AMP + Diphosphate <=> Adenine + 5-Phospho-alpha-D-ribose 1-diphosphate (R00190, EC 2.4.2.7). Catalysed by adenine phosphoribosyltransferase: APRT (134166228).
* Hypoxanthine => IMP. IMP + Diphosphate <=> Hypoxanthine + 5-Phospho-alpha-D-ribose 1-diphosphate (R01132, EC 2.4.2.8). Catalysed by hypoxanthine phosphoribosyltransferase: HPRT1 (134160615), 134163441.
* GDP => GMP. GDP + H2O <=> GMP + Orthophosphate (R00328, EC 3.6.1.5, 3.6.1.6). Catalysed by apyrase: ENTPD1, 134162357, ENTPD8, ENTPD3; ectonucleoside triphosphate diphosphohydrolase 5/6: ENTPD6 (134157277), ENTPD5 (134166403); soluble calcium-activated nucleotidase 1: CANT1 (134166607); ectonucleoside triphosphate diphosphohydrolase 4: ENTPD4 (134162784).
* GMP => IMP. IMP + Ammonia + NADP+ <=> GMP + NADPH + H+ (R01134, EC 1.7.1.7). Catalysed by GMP reductase: GMPR (134163260).
* Deoxyguanosine => dGMP. ATP + Deoxyguanosine <=> ADP + dGMP (R01967, EC 2.7.1.113). Catalysed by deoxycitidine/deoxyadenosine/deoxyguanosine kinase: DCK (134161382).
* dGMP => Deoxyguanosine. dGMP + H2O <=> Deoxyguanosine + Orthophosphate (R01968, EC 3.1.3.5, 3.1.3.89). Catalysed by 5'-nucleotidase: 134155051, NT5C2, NT5C1B, 134158957, NT5M, NT5C1A, NT5C; 5'-deoxynucleotidase: HDDC2 (134170708).
* Guanine => GMP. GMP + Diphosphate <=> Guanine + 5-Phospho-alpha-D-ribose 1-diphosphate (R01229, EC 2.4.2.8). Catalysed by hypoxanthine phosphoribosyltransferase: HPRT1, 134163441.
* CDP => CMP. CDP + H2O <=> CMP + Orthophosphate (R00514, EC 3.6.1.5). Catalysed by apyrase: ENTPD1, 134162357, ENTPD8, ENTPD3.
* UMP => Uridine. UMP + H2O <=> Uridine + Orthophosphate (R00963, EC 3.1.3.5). Catalysed by 5'-nucleotidase: 134155051, NT5C2, NT5C1B, 134158957, NT5M, NT5C1A, NT5C.
* Uridine => UMP. ATP + Uridine <=> ADP + UMP (R00964, EC 2.7.1.48). Catalysed by uridine kinase: UCK2 (134155292), 134161514, UCK1 (134175342), UCKL1 (134175914).
* Uridine => UMP. GTP + Uridine <=> GDP + UMP (R00968, EC 2.7.1.48). Catalysed by uridine kinase: UCK2, 134161514, UCK1, UCKL1.
* Uridine <=> Uracil. Uridine + Orthophosphate <=> Uracil + alpha-D-Ribose 1-phosphate (R01876, EC 2.4.2.3). Catalysed by uridine phosphorylase: UPP1 (134159695), UPP2 (134173640).
* CMP => Cytidine. CMP + H2O <=> Cytidine + Orthophosphate (R00511, EC 3.1.3.5). Catalysed by 5'-nucleotidase: 134155051, NT5C2, NT5C1B, 134158957, NT5M, NT5C1A, NT5C.
* Cytidine => CMP. ATP + Cytidine <=> ADP + CMP (R00513, EC 2.7.1.48). Catalysed by uridine kinase: UCK2, 134161514, UCK1, UCKL1.
* CMP <=> CDP. ATP + CMP <=> ADP + CDP (R00512, EC 2.7.4.14). Catalysed by UMP-CMP kinase: CMPK1.
* Cytidine => CMP. GTP + Cytidine <=> GDP + CMP (R00517, EC 2.7.1.48). Catalysed by uridine kinase: UCK2, 134161514, UCK1, UCKL1.
* Cytidine => Uridine. Cytidine + H2O <=> Uridine + Ammonia (R01878, EC 3.5.4.5). Catalysed by cytidine deaminase: CDA (134165749).
* dUMP => dUDP. ATP + dUMP <=> ADP + dUDP (R02098, EC 2.7.4.9). Catalysed by dTMP kinase: DTYMK.
* dUMP => Deoxyuridine. dUMP + H2O <=> Deoxyuridine + Orthophosphate (R02102, EC 3.1.3.5, 3.1.3.89). Catalysed by 5'-nucleotidase: 134155051, NT5C2, NT5C1B, 134158957, NT5M, NT5C1A, NT5C; 5'-deoxynucleotidase: HDDC2.
* Deoxyuridine => dUMP. ATP + Deoxyuridine <=> ADP + dUMP (R02099, EC 2.7.1.21). Catalysed by thymidine kinase: TK2 (134163428), TK1 (134167630).
* dCMP => Deoxycytidine. dCMP + H2O <=> Deoxycytidine + Orthophosphate (R01664, EC 3.1.3.5, 3.1.3.89). Catalysed by 5'-nucleotidase: 134155051, NT5C2, NT5C1B, 134158957, NT5M, NT5C1A, NT5C; 5'-deoxynucleotidase: HDDC2.
* Deoxycytidine => dCMP. ATP + Deoxycytidine <=> ADP + dCMP (R01666, EC 2.7.1.74). Catalysed by deoxycitidine/deoxyadenosine/deoxyguanosine kinase: DCK.
* dCMP <=> dCDP. ATP + dCMP <=> ADP + dCDP (R01665, EC 2.7.4.14). Catalysed by UMP-CMP kinase: CMPK1.
* Deoxycytidine => Deoxyuridine. Deoxycytidine + H2O <=> Deoxyuridine + Ammonia (R02485, EC 3.5.4.5). Catalysed by cytidine deaminase: CDA.
* dTMP => Thymidine. dTMP + H2O <=> Thymidine + Orthophosphate (R01569, EC 3.1.3.5, 3.1.3.89). Catalysed by 5'-nucleotidase: 134155051, NT5C2, NT5C1B, 134158957, NT5M, NT5C1A, NT5C; 5'-deoxynucleotidase: HDDC2.
* Thymidine => dTMP. ATP + Thymidine <=> ADP + dTMP (R01567, EC 2.7.1.21). Catalysed by thymidine kinase: TK2, TK1.
* dTDP => dTMP. dTDP + H2O <=> dTMP + Orthophosphate (R02092, EC 3.6.1.5). Catalysed by apyrase: ENTPD1, 134162357, ENTPD8, ENTPD3.
* dTTP => dTDP. dTTP + H2O <=> dTDP + Orthophosphate (R02095, EC 3.6.1.5). Catalysed by apyrase: ENTPD1, 134162357, ENTPD8, ENTPD3.
* dTTP => dTMP. dTTP + H2O <=> dTMP + Diphosphate (R11323, EC 3.6.1.9). Catalysed by ectonucleotide pyrophosphatase/phosphodiesterase family member 1/3: ENPP1 (134174518), ENPP3 (134174519).
* Adenosine <=> AMP. ATP + Adenosine <=> ADP + AMP (R00185, EC 2.7.1.20). Catalysed by adenosine kinase: ADK (134174566).
* Xanthine => Xanthosine 5'-phosphate. Xanthosine 5'-phosphate + Diphosphate <=> Xanthine + 5-Phospho-alpha-D-ribose 1-diphosphate (R02142, EC 2.4.2.8). Catalysed by hypoxanthine phosphoribosyltransferase: HPRT1, 134163441.
* Xanthosine 5'-phosphate => Xanthosine. Xanthosine 5'-phosphate + H2O <=> Xanthosine + Orthophosphate (R02719, EC 3.1.3.5). Catalysed by 5'-nucleotidase: 134155051, NT5C2, NT5C1B, 134158957, NT5M, NT5C1A, NT5C.
* ATP => ADP. ATP + H2O <=> ADP + Orthophosphate (R00086, EC 3.6.1.5). Catalysed by apyrase: ENTPD1, 134162357, ENTPD8, ENTPD3.
* ATP => AMP. ATP + H2O <=> AMP + Diphosphate (R00087, EC 3.6.1.9). Catalysed by ectonucleotide pyrophosphatase/phosphodiesterase family member 1/3: ENPP1, ENPP3.
* GTP => GDP. GTP + H2O <=> GDP + Orthophosphate (R00335, EC 3.6.1.5). Catalysed by apyrase: ENTPD1, 134162357, ENTPD8, ENTPD3.
* GTP => GMP. GTP + H2O <=> GMP + Diphosphate (R00426, EC 3.6.1.9). Catalysed by ectonucleotide pyrophosphatase/phosphodiesterase family member 1/3: ENPP1, ENPP3.
* UTP => UDP. UTP + H2O <=> UDP + Orthophosphate (R00159, EC 3.6.1.5). Catalysed by apyrase: ENTPD1, 134162357, ENTPD8, ENTPD3.
* UTP => UMP. UTP + H2O <=> UMP + Diphosphate (R00662, EC 3.6.1.9). Catalysed by ectonucleotide pyrophosphatase/phosphodiesterase family member 1/3: ENPP1, ENPP3.
* CTP => CMP. CTP + H2O <=> CMP + Diphosphate (R00515, EC 3.6.1.9). Catalysed by ectonucleotide pyrophosphatase/phosphodiesterase family member 1/3: ENPP1, ENPP3.
* CTP => CDP. CTP + H2O <=> CDP + Orthophosphate (R00569, EC 3.6.1.5). Catalysed by apyrase: ENTPD1, 134162357, ENTPD8, ENTPD3.
* 2'-Deoxyinosine 5'-phosphate => Deoxyinosine. 2'-Deoxyinosine 5'-phosphate + H2O <=> Deoxyinosine + Orthophosphate (R12958, EC 3.1.3.5, 3.1.3.89). Catalysed by 5'-nucleotidase: 134155051, NT5C2, NT5C1B, 134158957, NT5M, NT5C1A, NT5C; 5'-deoxynucleotidase: HDDC2.
* ITP => IDP. ITP + H2O <=> IDP + Orthophosphate (R00719, EC 3.6.1.5). Catalysed by apyrase: ENTPD1, 134162357, ENTPD8, ENTPD3.
* IDP => IMP. IDP + H2O <=> IMP + Orthophosphate (R00961, EC 3.6.1.5, 3.6.1.6). Catalysed by apyrase: ENTPD1, 134162357, ENTPD8, ENTPD3; ectonucleoside triphosphate diphosphohydrolase 5/6: ENTPD6, ENTPD5; soluble calcium-activated nucleotidase 1: CANT1; ectonucleoside triphosphate diphosphohydrolase 4: ENTPD4.
* dAMP <=> dADP. ATP + dAMP <=> ADP + dADP (R01547, EC 2.7.4.3). Catalysed by adenylate kinase: AK6.
* dAMP => Deoxyadenosine. dAMP + H2O <=> Deoxyadenosine + Orthophosphate (R02088, EC 3.1.3.5, 3.1.3.89). Catalysed by 5'-nucleotidase: 134155051, NT5C2, NT5C1B, 134158957, NT5M, NT5C1A, NT5C; 5'-deoxynucleotidase: HDDC2.
* Deoxyadenosine => dAMP. ATP + Deoxyadenosine <=> ADP + dAMP (R02089, EC 2.7.1.76). Catalysed by deoxycitidine/deoxyadenosine/deoxyguanosine kinase: DCK.
* Deoxyadenosine => Deoxyinosine. Deoxyadenosine + H2O <=> Deoxyinosine + Ammonia (R02556, EC 3.5.4.4). Catalysed by adenosine deaminase: ADA.

Name of this pathway: Nucleotide metabolism - Pezoporus occidentalis (night parrot)
KEGG pathway pocc01232
Class: Pathway map

## Modules complete in this genome
* Adenine ribonucleotide biosynthesis, IMP => ADP,ATP (M00049)
